Streptomycin biosynthesis in Campylobacter coli
Subsystem of KBase model GCF_001483845.1, a genome-scale metabolic model of Campylobacter coli. It holds 5 reactions and 2 genes.
The model file names no subsystems; reactions are grouped by the subsystem or pathway that their identifiers have in BiGG, VMH, KEGG or MetaCyc, so a group may be only a fragment of its pathway.

1. dTTP:alpha-D-glucose-1-phosphate thymidylyltransferase (rxn01675_c0), EC 2.7.7.24
   Glucose-1-phosphate + TTP <-> PPi + dTDPglucose  (cytosol)
   Genes: ATE51_RS03250

2. dTDPglucose 4,6-hydro-lyase (rxn01997_c0), EC 4.2.1.46
   dTDPglucose -> H2O + dTDP-4-oxo-6-deoxy-D-glucose  (cytosol)
   Genes: ATE51_RS03255

3. dTDP-4-dehydro-6-deoxy-D-glucose 3,5-epimerase (rxn02000_c0), EC 5.1.3.13
   dTDP-4-oxo-6-deoxy-D-glucose -> dTDP-4-oxo-L-rhamnose  (cytosol)

4. dTDP-6-deoxy-L-mannose:NADP+ 4-oxidoreductase (rxn02003_c0), EC 1.1.1.133
   NADPH + H+ + dTDP-4-oxo-L-rhamnose -> NADP + dTDP-rhamnose  (cytosol)

5. ATP:D-glucose 6-phosphotransferase (rxn00216_c0), EC 2.7.1.1, 2.7.1.2
   ATP + D-Glucose -> ADP + H+ + D-glucose-6-phosphate  (cytosol)

Genes: ATE51_RS03255, ATE51_RS03250